Glycerolipid metabolism in an organism or community that the file does not name
Subsystem of GCF_964240515.1 (pascalaldo/bigg_models_data), a genome-scale metabolic model of an organism or community that the file does not name. It holds 3 reactions and 3 genes.
The model file names no subsystems; reactions are grouped by the subsystem or pathway that their identifiers have in BiGG, VMH, KEGG or MetaCyc, so a group may be only a fragment of its pathway.

reaction | equation | compartment | EC | gene rule | PMID
Alcohol dehydrogenase  glycerol  NADP | D-Glyceraldehyde + H+ + NADPH <=> Glycerol + NADP+ | cytosol | 1.1.1.2, 1.1.1.21, 1.1.1.372, 1.1.1.72 | CLOINNGCF_964240515_15780 | -
Dihydroxyacetone kinase | ATP + Dihydroxyacetone => ADP + Dihydroxyacetone phosphate + H+ | cytosol | 2.7.1.29 | CLOINNGCF_964240515_20410 | -
D-Glyceraldehyde dehydrogenase | D-Glyceraldehyde + H2O + NAD+ => (R)-Glycerate + 2 H+ + NADH | cytosol | 1.2.1.3 | CLOINNGCF_964240515_05500 | -

Genes: CLOINNGCF_964240515_15780, CLOINNGCF_964240515_20410, CLOINNGCF_964240515_05500